One subsystem of Model Exported from COBRA Toolbox (SBRCNottingham/CnecatorGSM), a genome-scale metabolic model of Cupriavidus necator H16: 3 reactions and 5 genes.
The model file names no subsystems; reactions are grouped by the subsystem or pathway that their identifiers have in BiGG, VMH, KEGG or MetaCyc, so a group may be only a fragment of its pathway.

reaction | equation | compartment | EC | gene rule | PMID
ALARACECAT-RXN | L-alanine ⇌ D-alanine | cytosol | 5.1.1.1 | dadX | -
ASPAMINOTRANS-RXN | L-aspartate + 2-oxoglutarate ⇌ L-glutamate + oxaloacetate | cytosol | 2.6.1.1 | asdA or tyrB1 or h16_A1494 or tyrB2 | -
ASNSYNB-RXN | ATP + H2O + L-glutamine + L-aspartate → AMP + L-asparagine + diphosphate + L-glutamate + H+ | cytosol | 6.3.5.4 | - | -

Genes: dadX, asdA, tyrB1, h16_A1494, tyrB2

Subsystem: Alanine and Aspartate Metabolism